MEint283_SEED_model (celawson87/reverseEcology): Glycolysis / Gluconeogenesis
Organism: an organism or community that the file does not name
8 reactions and 8 genes.
The model file names no subsystems; reactions are grouped by the subsystem or pathway that their identifiers have in BiGG, VMH, KEGG or MetaCyc, so a group may be only a fragment of its pathway.

reaction | equation | compartment | EC | gene rule | PMID
rxn00459_c0: 2-Phospho-D-glycerate hydro-lyase | 2-Phospho-D-glycerate ⇌ H2O + Phosphoenolpyruvate | cytosol_0 | 4.2.1.11 | kb|g.261688.CDS.18 | -
rxn00781_c0: D-Glyceraldehyde-3-phosphate:NAD+ oxidoreductase(phosphorylating) | Glyceraldehyde3-phosphate + Phosphate + NAD ⇌ NADH + 1,3-Bisphospho-D-glycerate | cytosol_0 | 1.2.1.13 | kb|g.261688.CDS.622 | -
rxn01100_c0: ATP:3-phospho-D-glycerate 1-phosphotransferase | H+ + ATP + 3-Phosphoglycerate ⇌ ADP + 1,3-Bisphospho-D-glycerate | cytosol_0 | 2.7.2.3 | kb|g.261688.CDS.549 | -
rxn00543_c0: Ethanol:NAD+ oxidoreductase | Ethanol + NAD ⇌ H+ + NADH + Acetaldehyde | cytosol_0 | 1.1.1.1 | kb|g.261688.CDS.139 | -
rxn00506_c0: Acetaldehyde:NAD+ oxidoreductase | H2O + NAD + Acetaldehyde → 2 H+ + NADH + Acetate | cytosol_0 | 1.2.1.3 | kb|g.261688.CDS.400 or kb|g.261688.CDS.401 | -
rxn01977_c0: alpha-D-Glucose 6-phosphate ketol-isomerase | D-glucose-6-phosphate ⇌ beta-D-Glucose 6-phosphate | cytosol_0 | 5.1.3.15 | kb|g.261688.CDS.545 | -
rxn02380_c0: beta-D-Glucose 6-phosphate ketol-isomerase | beta-D-Glucose 6-phosphate ⇌ D-fructose-6-phosphate | cytosol_0 | 5.3.1.9 | kb|g.261688.CDS.545 | -
rxn00747_c0: D-Glyceraldehyde-3-phosphate ketol-isomerase | Glyceraldehyde3-phosphate ⇌ Glycerone-phosphate | cytosol_0 | 5.3.1.1 | kb|g.261688.CDS.548 | -

Genes: kb|g.261688.CDS.18, kb|g.261688.CDS.400, kb|g.261688.CDS.401, kb|g.261688.CDS.545, kb|g.261688.CDS.622, kb|g.261688.CDS.139, kb|g.261688.CDS.549, kb|g.261688.CDS.548